One subsystem of PlantCoreMetabolism v1.3.0 (cropsinsilico/ODE_FBA_Photosynthesis2021), a genome-scale metabolic model of an organism or community that the file does not name: 14 reactions and 48 genes.

- RIBULOSE-5P <=> XYLULOSE-5-PHOSPHATE in the cytoplasm. RIBULP3EPIM-RXN:ribulose phosphate 3-epimerase (EC 5.1.3.1), no gene assigned.
- 3-Phosphoglycerate <=> 2-PG in the cytoplasm. 3PGAREARR-RXN:Phosphoglycerate mutase (EC 5.4.2.1), encoded by Glyma.18G279400.
- 2-PG <=> PHOSPHO-ENOL-PYRUVATE + H2O in the cytoplasm. 2PGADEHYDRAT-RXN:Phosphopyruvate hydratase (EC 4.2.1.11), encoded by Glyma.04G157000 or Glyma.15G207600 or Glyma.19G068500 or Glyma.04G173400.
- 0.5 aADP + PHOSPHO-ENOL-PYRUVATE + 0.5 ADP + 0.85 H+ => Pyruvate + 0.35 aATP + 0.65 ATP in the cytoplasm. PEPDEPHOS-RXN:Pyruvate kinase (EC 2.7.1.40), encoded by Glyma.16G152300 or Glyma.08G226500 or Glyma.11G041900 or Glyma.10G141600 or Glyma.12G072800 or Glyma.02G071100 or Glyma.05G098000 or Glyma.13G061000.
- CARBON-DIOXIDE + D-RIBULOSE-15-P2 + H2O => 2 3-Phosphoglycerate + 2 H+ in the plastid. RIBULOSE-BISPHOSPHATE-CARBOXYLASE-RXN:Ribulose-bisphosphate carboxylase (EC 4.1.1.39), encoded by Glyma.13G046200 or Glyma.18G182300 or Glyma.14G089500 or Glyma.19G046600 or Glyma.19G046800 or Glyma.19G046900 or Glyma.18G296900 or Glyma.12G061600 or Glyma.13G097100 or Glyma.19G047000 or Glyma.18G182200 or Glyma.08G365300.
- 3-Phosphoglycerate <=> 2-PG in the plastid. 3PGAREARR-RXN:Phosphoglycerate mutase (EC 5.4.2.1), no gene assigned.
- 2-PG <=> PHOSPHO-ENOL-PYRUVATE + H2O in the plastid. 2PGADEHYDRAT-RXN:Phosphopyruvate hydratase (EC 4.2.1.11), encoded by Glyma.06G208200.
- 0.9 H+ + 0.8 ADP + 0.2 aADP + PHOSPHO-ENOL-PYRUVATE => 0.9 ATP + Pyruvate + 0.1 aATP in the plastid. PEPDEPHOS-RXN:Pyruvate kinase (EC 2.7.1.40), encoded by Glyma.20G136200 or Glyma.20G211200 or Glyma.08G226500 or Glyma.11G041900 or Glyma.10G141600 or Glyma.12G072800 or Glyma.02G071100 or Glyma.10G178900 or Glyma.10G227800 or Glyma.01G200200 or Glyma.10G255100 or Glyma.02G165300.
- 0.9 ATP + RIBULOSE-5P + 0.1 aATP => 0.9 H+ + 0.8 ADP + 0.2 aADP + D-RIBULOSE-15-P2 in the plastid. PHOSPHORIBULOKINASE-RXN:Phosphoribulokinase (EC 2.7.1.19), encoded by Glyma.09G210900 or Glyma.01G010200.
- Glyceraldehyde3-phosphate + D-SEDOHEPTULOSE-7-P <=> RIBOSE_5P + XYLULOSE-5-PHOSPHATE in the plastid. 1TRANSKETO-RXN:Transketolase (EC 2.2.1.1), encoded by Glyma.10G293500 or Glyma.20G243500 or Glyma.11G118700.
- RIBOSE_5P <=> RIBULOSE-5P in the plastid. RIB5PISOM-RXN:Ribose 5-phosphate epimerase (EC 5.3.1.6), encoded by Glyma.15G136200 or Glyma.08G214700 or Glyma.19G243800.
- RIBULOSE-5P <=> XYLULOSE-5-PHOSPHATE in the plastid. RIBULP3EPIM-RXN:ribulose phosphate 3-epimerase (EC 5.1.3.1), encoded by Glyma.05G025300 or Glyma.17G101700.
- ERYTHROSE-4P + XYLULOSE-5-PHOSPHATE <=> Glyceraldehyde3-phosphate + FRUCTOSE-6P in the plastid. 2TRANSKETO-RXN:Transketolase (EC 2.2.1.1), no gene assigned.
- Glyceraldehyde3-phosphate + D-SEDOHEPTULOSE-7-P <=> FRUCTOSE-6P + ERYTHROSE-4P in the plastid. TRANSALDOL-RXN:Transaldolase (EC 2.2.1.2), encoded by Glyma.17G138600 or Glyma.18G139200 or Glyma.18G299100 or Glyma.15G205300 or Glyma.08G277700 or Glyma.20G243500 or Glyma.10G293500.

Subsystem: Rubiscoshunt